A KEGG organism pathway
Organism: Variovorax xiamenensis (Prokaryotes > Bacteria > Betaproteobacteria > Variovorax)
The steps and any description are KEGG's general ones. This genome's genes are matched to them by orthology.
Only part of this genome's gene assignments is listed here.

[Reaction sequence 1 (genes listed for only part of it)]
1) D-Fructose 6-phosphate => D-Glucosamine 6-phosphate. L-Glutamine + D-Fructose 6-phosphate <=> L-Glutamate + D-Glucosamine 6-phosphate (R00768, EC 2.6.1.16). Catalysed by glutamine---fructose-6-phosphate transaminase (isomerizing): glmS (SFB74_05835).
2) D-Glucosamine 6-phosphate => alpha-D-Glucosamine 1-phosphate. Reaction R02060.
3) alpha-D-Glucosamine 1-phosphate => N-Acetyl-alpha-D-glucosamine 1-phosphate. Acetyl-CoA + alpha-D-Glucosamine 1-phosphate <=> CoA + N-Acetyl-alpha-D-glucosamine 1-phosphate (R05332, EC 2.3.1.157). Catalysed by bifunctional UDP-N-acetylglucosamine pyrophosphorylase / glucosamine-1-phosphate N-acetyltransferase: glmU (SFB74_05825).
4) N-Acetyl-alpha-D-glucosamine 1-phosphate => UDP-N-acetyl-alpha-D-glucosamine. UTP + N-Acetyl-alpha-D-glucosamine 1-phosphate <=> Diphosphate + UDP-N-acetyl-alpha-D-glucosamine (R00416, EC 2.7.7.23). Catalysed by bifunctional UDP-N-acetylglucosamine pyrophosphorylase / glucosamine-1-phosphate N-acetyltransferase: glmU.
5) UDP-N-acetyl-alpha-D-glucosamine => UDP-N-acetyl-3-(1-carboxyvinyl)-D-glucosamine. Phosphoenolpyruvate + UDP-N-acetyl-alpha-D-glucosamine <=> UDP-N-acetyl-3-(1-carboxyvinyl)-D-glucosamine + Orthophosphate (R00660, EC 2.5.1.7). Catalysed by UDP-N-acetylglucosamine 1-carboxyvinyltransferase: SFB74_20180.
6) UDP-N-acetyl-3-(1-carboxyvinyl)-D-glucosamine => UDP-N-acetylmuramate. UDP-N-acetylmuramate + NAD+ <=> UDP-N-acetyl-3-(1-carboxyvinyl)-D-glucosamine + NADH + H+ (R03191, EC 1.3.1.98). Catalysed by UDP-N-acetylmuramate dehydrogenase: murB (SFB74_22605). Alternatively: UDP-N-acetylmuramate + NADP+ <=> UDP-N-acetyl-3-(1-carboxyvinyl)-D-glucosamine + NADPH + H+ (R03192, EC 1.3.1.98). Catalysed by UDP-N-acetylmuramate dehydrogenase: murB.

[Reaction sequence 2 (genes listed for only part of it)]
1) D-Ribulose 5-phosphate => D-Arabinose 5-phosphate. Reaction R01530.
2) D-Arabinose 5-phosphate => 3-Deoxy-D-manno-octulosonate 8-phosphate. 3-Deoxy-D-manno-octulosonate 8-phosphate + Orthophosphate <=> Phosphoenolpyruvate + D-Arabinose 5-phosphate + H2O (R03254, EC 2.5.1.55). Catalysed by 2-dehydro-3-deoxyphosphooctonate aldolase (KDO 8-P synthase): kdsA (SFB74_12685).
3) 3-Deoxy-D-manno-octulosonate 8-phosphate => 3-Deoxy-D-manno-octulosonate. Reaction R03350.
4) 3-Deoxy-D-manno-octulosonate => CMP-3-deoxy-D-manno-octulosonate. CTP + 3-Deoxy-D-manno-octulosonate <=> Diphosphate + CMP-3-deoxy-D-manno-octulosonate (R03351, EC 2.7.7.38). Catalysed by 3-deoxy-manno-octulosonate cytidylyltransferase (CMP-KDO synthetase): kdsB (SFB74_17615).

[Reaction sequence 3 (genes listed for only part of it)]
1) alpha-D-Glucose => alpha-D-Glucose 6-phosphate. Reaction R01786 or R02189.
2) alpha-D-Glucose 6-phosphate => D-Glucose 1-phosphate. D-Glucose 1-phosphate <=> alpha-D-Glucose 6-phosphate (R00959, EC 5.4.2.2). Catalysed by phosphoglucomutase: pgm (SFB74_17315).
3) D-Glucose 1-phosphate => UDP-glucose. UTP + D-Glucose 1-phosphate <=> Diphosphate + UDP-glucose (R00289, EC 2.7.7.9). Catalysed by UTP--glucose-1-phosphate uridylyltransferase: galU (SFB74_07965).

[Reaction sequence 4 (genes listed for only part of it)]
1) D-Glucose 1-phosphate => dTDP-glucose. Reaction R02328.
2) dTDP-glucose => dTDP-4-oxo-6-deoxy-D-glucose. dTDP-glucose <=> dTDP-4-oxo-6-deoxy-D-glucose + H2O (R06513, EC 4.2.1.46). Catalysed by dTDP-glucose 4,6-dehydratase: rfbB (SFB74_04475).
3) dTDP-4-oxo-6-deoxy-D-glucose => dTDP-4-dehydro-beta-L-rhamnose. Reaction R06514.
4) dTDP-4-dehydro-beta-L-rhamnose => dTDP-L-rhamnose. dTDP-L-rhamnose + NADP+ <=> dTDP-4-dehydro-beta-L-rhamnose + NADPH + H+ (R02777, EC 1.1.1.133). Catalysed by dTDP-4-dehydrorhamnose reductase: rfbD (SFB74_04480).

[Reaction sequence 5 (genes listed for only part of it)]
1) D-Fructose 6-phosphate <=> D-Mannose 6-phosphate. D-Mannose 6-phosphate <=> D-Fructose 6-phosphate (R00772, EC 5.3.1.8). Catalysed by mannose-1-phosphate guanylyltransferase / mannose-6-phosphate isomerase: SFB74_16380.
2) D-Mannose 6-phosphate => D-Mannose 1-phosphate. Reaction R01818.
3) D-Mannose 1-phosphate => GDP-mannose. GTP + D-Mannose 1-phosphate <=> Diphosphate + GDP-mannose (R00885, EC 2.7.7.13). Catalysed by mannose-1-phosphate guanylyltransferase / mannose-6-phosphate isomerase: SFB74_16380.

[Reaction sequence 6 (genes listed for only part of it)]
1) D-Glucose 1-phosphate => CDP-glucose. CTP + D-Glucose 1-phosphate <=> Diphosphate + CDP-glucose (R00956, EC 2.7.7.33). Catalysed by glucose-1-phosphate cytidylyltransferase: rfbF (SFB74_04510).
2) CDP-glucose => CDP-4-dehydro-6-deoxy-D-glucose. CDP-glucose <=> CDP-4-dehydro-6-deoxy-D-glucose + H2O (R02426, EC 4.2.1.45). Catalysed by CDP-glucose 4,6-dehydratase: rfbG (SFB74_04495).
3) CDP-4-dehydro-6-deoxy-D-glucose => CDP-4-dehydro-3,6-dideoxy-D-glucose. Reaction R03391 or R03392.
4) CDP-4-dehydro-3,6-dideoxy-D-glucose => CDP-abequose. Reaction R08711.

[Further reactions]
* D-glycero-beta-D-manno-Heptose 1,7-bisphosphate => D-glycero-beta-D-manno-Heptose 1-phosphate. D-glycero-beta-D-manno-Heptose 1,7-bisphosphate + H2O <=> D-glycero-beta-D-manno-Heptose 1-phosphate + Orthophosphate (R05647, EC 3.1.3.82). Catalysed by D-glycero-D-manno-heptose 1,7-bisphosphate phosphatase: gmhB (SFB74_29465).
* GDP-mannose => GDP-4-dehydro-6-deoxy-D-mannose. GDP-mannose <=> GDP-4-dehydro-6-deoxy-D-mannose + H2O (R00888, EC 4.2.1.47). Catalysed by GDPmannose 4,6-dehydratase: gmd (SFB74_04530).
* D-glycero-alpha-D-manno-Heptose 1,7-bisphosphate => D-glycero-alpha-D-manno-Heptose 1-phosphate. D-glycero-alpha-D-manno-Heptose 1,7-bisphosphate + H2O <=> D-glycero-alpha-D-manno-Heptose 1-phosphate + Orthophosphate (R09771, EC 3.1.3.83). Catalysed by D-glycero-D-manno-heptose 1,7-bisphosphate phosphatase: gmhB.
* UDP-glucose <=> UDP-alpha-D-galactose (R00291, EC 5.1.3.2). Catalysed by UDP-glucose 4-epimerase: galE (SFB74_16390).
* D-Glucose 1-phosphate => ADP-glucose. ATP + D-Glucose 1-phosphate <=> Diphosphate + ADP-glucose (R00948, EC 2.7.7.27). Catalysed by glucose-1-phosphate adenylyltransferase: glgC (SFB74_02945).
* alpha-D-Glucose 6-phosphate <=> D-Fructose 6-phosphate (R13199, EC 5.3.1.9). Catalysed by glucose-6-phosphate isomerase: pgi (SFB74_06380).
* D-Fructose => D-Fructose 6-phosphate. ATP + D-Fructose <=> ADP + D-Fructose 6-phosphate (R00760, EC 2.7.1.4). Catalysed by fructokinase: SFB74_06440.

This pathway is Biosynthesis of nucleotide sugars - Variovorax xiamenensis.
KEGG pathway vaw01250
Class: Pathway map

[Modules complete in this genome]
* CMP-KDO biosynthesis, ribulose-5P => CMP-KDO (M00063)
* UDP-Glc biosynthesis, Glc => UDP-Glc (M00549)
* dTDP-L-Rha biosynthesis, Glc-1P => dTDP-L-Rha (M00793)
* UDP-GlcNAc biosynthesis, prokaryotes, Fru-6P => UDP-GlcNAc (M00909)
* UDP-MurNAc biosynthesis, Fru-6P => UDP-MurNAc (M00995)
* GDP-Man biosynthesis, Fru-6P => GDP-Man (M01000)
* GDP-6-deoxy-Tal biosynthesis, GDP-Man => GDP-6-deoxy-Tal (M01019)
